SGB_010 (petemeng/metagenomics-best-practices): L-arginine biosynthesis IV (archaebacteria)
Organism: an organism or community that the file does not name
7 reactions and 8 genes.

1. hydrogen-carbonate:L-glutamine amido-ligase (ADP-forming, carbamate-phosphorylating), EC 6.3.5.5
   H2O + 2 ATP + L-Glutamine + H2CO3 -> Phosphate + 2 H+ + 2 ADP + L-Glutamate + Carbamoylphosphate  (cytosol)
   Genes: SGB_010__k141_30050_93 and (SGB_010__k141_52250_14 or SGB_010__k141_52250_19)
   KEGG R00575; MetaNetX MNXR96485

2. rxn43092_c0, EC 2.6.1.124
   2-Oxoglutarate + C-terminal-gamma-(L-ornithyl)-L-glutamyl residue <-> L-Glutamate + C-terminal-gamma-(L-glutamyl 5-semialdehyde)-L-glutamyl group  (cytosol)
   Genes: SGB_010__k141_42662_99

3. rxn44270_c0, EC 1.2.1.106
   Phosphate + NADP + C-terminal-gamma-(L-glutamyl 5-semialdehyde)-L-glutamyl group <-> H+ + NADPH + C-terminal-gamma-(5-phospho-L-glutamyl )-L-glutamate group  (cytosol)
   Genes: SGB_010__k141_13350_14

4. Carbamoyl-phosphate:L-ornithine carbamoyltransferase, EC 2.1.3.3
   Carbamoylphosphate + Ornithine -> Phosphate + H+ + Citrulline  (cytosol)
   Genes: SGB_010__k141_3973_61
   KEGG R01398; MetaNetX MNXR102137

5. L-Citrulline:L-aspartate ligase (AMP-forming), EC 6.3.4.5
   ATP + L-Aspartate + Citrulline -> PPi + 2 H+ + AMP + L-Argininosuccinate  (cytosol)
   Genes: SGB_010__k141_7626_121
   MetaNetX MNXR95949

6. 2-(Nomega-L-arginino)succinate arginine-lyase (fumarate-forming), EC 4.3.2.1
   L-Argininosuccinate <-> Fumarate + L-Arginine  (cytosol)
   Genes: SGB_010__k141_42662_27
   MetaNetX MNXR95948

7. rxn07456, EC 6.3.5.5
   NH3 + 2 ATP + H2CO3 -> Phosphate + 2 H+ + 2 ADP + Carbamoylphosphate  (cytosol)
   Genes: SGB_010__k141_30050_93 and (SGB_010__k141_52250_14 or SGB_010__k141_52250_19)
   KEGG R07641; MetaNetX MNXR96486

Genes: SGB_010__k141_30050_93, SGB_010__k141_52250_14, SGB_010__k141_52250_19, SGB_010__k141_42662_27, SGB_010__k141_3973_61, SGB_010__k141_7626_121, SGB_010__k141_42662_99, SGB_010__k141_13350_14